Xenobiotic tolerance in an organism or community that the file does not name
Subsystem of AA7 (Toepfer-Lab/C7-maize-syncom), a genome-scale metabolic model of an organism or community that the file does not name. It holds 11 reactions and 9 genes.
The model file names no subsystems; reactions are grouped by the subsystem or pathway that their identifiers have in BiGG, VMH, KEGG or MetaCyc, so a group may be only a fragment of its pathway.

reaction | equation | compartment | EC | gene rule | PMID
TNT nitroreductase 4 Hydroxylamino 2 6 dinitrotoluene | H+ + 2 NADPH + 2 4 6 Trinitrotoluene -> 4 Hydroxylamino 2 6 dinitrotoluene + H2O + 2 NADP+ | cytosol | - | WP_027920088.1 or WP_079226670.1 or WP_079228238.1 or WP_079228730.1 or WP_079229314.1 | -
2 4 6 dinitrotoluene meisenheimer dihydrideTNT derived hydroxylamines condensation | 4 Hydroxylamino 2 6 dinitrotoluene + 2 4 6 trinitrotoluene Meisenheimer dihydride complex -> N N bis 3 5 dinitrotolyl amine + H2O + Nitrite | cytosol | - | none (spontaneous) | -
N N bis 3 5 dinitrotolyl  amine extrusion pump | N N bis 3 5 dinitrotolyl amine [cytosol] + H+ [periplasm] -> N N bis 3 5 dinitrotolyl amine [extracellular space] + H+ [cytosol] | several | - | WP_079227922.1 and WP_079227923.1 and WP_079227924.1 | -
TNT nitroreductase 4 Hydroxylamino 2 6 dinitrotoluene | H+ + 2 NADH + 2 4 6 Trinitrotoluene -> 4 Hydroxylamino 2 6 dinitrotoluene + H2O + 2 NAD+ | cytosol | - | WP_079227535.1 or WP_079228730.1 | -
TNT nitroreductase 2 Hydroxylamino 4 6 dinitrotoluene | H+ + 2 NADPH + 2 4 6 Trinitrotoluene -> 2 Hydroxylamino 4 6 dinitrotoluene + H2O + 2 NADP+ | cytosol | - | WP_027920088.1 or WP_079226670.1 or WP_079228238.1 or WP_079228730.1 or WP_079229314.1 | -
2 4 6 dinitrotoluene meisenheimer dihydrideTNT derived hydroxylamines condensation | 2 Hydroxylamino 4 6 dinitrotoluene + 2 4 6 trinitrotoluene Meisenheimer dihydride complex -> N 2 methyl 3 5 dinitrophenyl 4 methyl 3 5 dinitroaniline + H2O + Nitrite | cytosol | - | none (spontaneous) | -
N  2 methyl 3 5 dinitrophenyl  4 methyl 3 5 dinitroaniline extrusion pump | N 2 methyl 3 5 dinitrophenyl 4 methyl 3 5 dinitroaniline [cytosol] + H+ [periplasm] -> N 2 methyl 3 5 dinitrophenyl 4 methyl 3 5 dinitroaniline [extracellular space] + H+ [cytosol] | several | - | WP_079227922.1 and WP_079227923.1 and WP_079227924.1 | -
TNT nitroreductase 2 Hydroxylamino 4 6 dinitrotoluene | H+ + 2 NADH + 2 4 6 Trinitrotoluene -> 2 Hydroxylamino 4 6 dinitrotoluene + H2O + 2 NAD+ | cytosol | - | WP_079228730.1 | -
TNT nitroreductase Meisenheimer monohydride complex forming | H+ + NADPH + 2 2 4 6 Trinitrotoluene -> NADP+ + 2 2 4 6 Trinitrotoluene Meisenheimer monohydride complex | cytosol | - | WP_079226670.1 | -
TNT nitroreductase Meisenheimer dihydride complex forming | H+ + NADPH + 2 2 4 6 Trinitrotoluene Meisenheimer monohydride complex -> NADP+ + 2 2 4 6 trinitrotoluene Meisenheimer dihydride complex | cytosol | - | WP_079226670.1 | -
2 4 6 trinitrotoluene extrusion pump | H+ [periplasm] + 2 4 6 Trinitrotoluene [cytosol] -> H+ [cytosol] + 2 4 6 Trinitrotoluene [extracellular space] | several | - | WP_079227922.1 and WP_079227923.1 and WP_079227924.1 | -

Genes: WP_079227922.1, WP_079227923.1, WP_079227924.1, WP_027920088.1, WP_079226670.1, WP_079228238.1, WP_079228730.1, WP_079229314.1, WP_079227535.1